Ubiquinone and other terpenoid-quinone biosynthesis in Gardnerella vaginalis
Subsystem of 2702.434 (emmamglass/bacterialvaginosis_interactions), a genome-scale metabolic model of Gardnerella vaginalis. It holds 7 reactions and 4 genes.
The model file names no subsystems; reactions are grouped by the subsystem or pathway that their identifiers have in BiGG, VMH, KEGG or MetaCyc, so a group may be only a fragment of its pathway.
Gene identifiers with a prefix, such as gvh:HMPREF9231_0222, appear to be sequence matches in KEGG and can belong to other species.

1. Tyrosine Transaminase (rxn37937_c), EC 2.6.1.1, 2.6.1.5, 2.6.1.57
   2-Oxoglutarate + L-Tyrosine ⇌ L-Glutamate + p-hydroxyphenylpyruvate  (cytosol)
   Genes: gvh:HMPREF9231_0222 or gvg:HMPREF0421_20325

2. rxn04673 (rxn04673_c), EC 2.5.1.-
   1-4-Dihydroxy-2-naphthoate + Phytyl diphosphate → Demethylphylloquinone + CO2 + PPi + 2 H+  (cytosol)
   Genes: gvh:HMPREF9231_0993

3. rxn04674 (rxn04674_c), EC 2.1.1.163
   S-Adenosyl-L-methionine + Demethylphylloquinone → Vitamin K1 + S-Adenosyl-homocysteine + H+  (cytosol)
   Genes: mbar:MSBR2_2594

4. R08774 (rxn15783_c), EC 2.1.1.201
   2-Polyprenyl-6-methoxy-1,4-benzoquinone + S-Adenosyl-L-methionine ⇌ 2-Polyprenyl-3-methyl-6-methoxy-1,4-benzoquinone + S-Adenosyl-homocysteine + H+  (cytosol)
   Genes: mbar:MSBR2_2594

5. S-Adenosyl-L-Methione:Demethylmenaquinone Methyltransferase (rxn06831_c), EC 2.1.1.163
   S-Adenosyl-L-methionine + 2dmmq7 ⇌ mql7 + S-Adenosyl-homocysteine + H+  (cytosol)
   Genes: mbar:MSBR2_2594

6. S-adenosyl-L-methione:demethylmenaquinol methyltransferase (rxn16584_c), EC 2.1.1.163
   Demethylmenaquinol + S-Adenosyl-L-methionine ⇌ Menaquinol + S-Adenosyl-homocysteine + H+  (cytosol)
   Genes: mbar:MSBR2_2594

7. rxn03397_c, EC 2.1.1.201
   2-Octaprenyl-6-methoxy-1,4-benzoquinone + S-Adenosyl-L-methionine → 2-Octaprenyl-3-methyl-6-methoxy-1,4-benzoquinone + S-Adenosyl-homocysteine + H+  (cytosol)
   Genes: mbar:MSBR2_2594

Genes: gvh:HMPREF9231_0222, gvg:HMPREF0421_20325, gvh:HMPREF9231_0993, mbar:MSBR2_2594